A KEGG organism pathway
Organism: Corynebacterium pseudotuberculosis FRC41 (Prokaryotes > Bacteria > Actinomycetota > Corynebacterium)
Genes are placed on KEGG's reference pathway by orthology. The organism may not use every step.

## Reaction sequence 1
(1) Acetyl-CoA + Oxaloacetate <=> Citrate. Citrate + CoA <=> Acetyl-CoA + H2O + Oxaloacetate (R00351, EC 2.3.3.1). Catalysed by citrate synthase: CPFRC_03050.
(2) Citrate <=> Isocitrate. Citrate <=> cis-Aconitate + H2O (R01325, EC 4.2.1.3). Catalysed by aconitate hydratase A / 2-methylisocitrate dehydratase: acnA (CPFRC_05435). Then: Isocitrate <=> cis-Aconitate + H2O (R01900, EC 4.2.1.3). Catalysed by aconitate hydratase A / 2-methylisocitrate dehydratase: acnA. Alternatively: Citrate <=> Isocitrate (R01324, EC 4.2.1.3). Catalysed by aconitate hydratase A / 2-methylisocitrate dehydratase: acnA.
(3) Isocitrate => 2-Oxoglutarate. Isocitrate + NADP+ <=> Oxalosuccinate + NADPH + H+ (R01899, EC 1.1.1.42). Catalysed by isocitrate dehydrogenase: CPFRC_02320. Then: Oxalosuccinate <=> 2-Oxoglutarate + CO2 (R00268, EC 1.1.1.42). Catalysed by isocitrate dehydrogenase: CPFRC_02320. Alternatively: Isocitrate + NADP+ <=> 2-Oxoglutarate + CO2 + NADPH + H+ (R00267, EC 1.1.1.42). Catalysed by isocitrate dehydrogenase: CPFRC_02320.
(4) 2-Oxoglutarate + Enzyme N6-(lipoyl)lysine => [Dihydrolipoyllysine-residue succinyltransferase] S-succinyldihydrolipoyllysine. 2-Oxoglutarate + Thiamin diphosphate <=> 3-Carboxy-1-hydroxypropyl-ThPP + CO2 (R00621, EC 1.2.4.2). Catalysed by multifunctional 2-oxoglutarate metabolism enzyme: CPFRC_04010. Then: 3-Carboxy-1-hydroxypropyl-ThPP + Enzyme N6-(lipoyl)lysine <=> [Dihydrolipoyllysine-residue succinyltransferase] S-succinyldihydrolipoyllysine + Thiamin diphosphate (R03316, EC 1.2.4.2). Catalysed by multifunctional 2-oxoglutarate metabolism enzyme: CPFRC_04010. Alternatively: 2-Oxoglutarate + Enzyme N6-(lipoyl)lysine <=> [Dihydrolipoyllysine-residue succinyltransferase] S-succinyldihydrolipoyllysine + CO2 (R01700, EC 1.2.4.2). Catalysed by multifunctional 2-oxoglutarate metabolism enzyme: CPFRC_04010.
(5) [Dihydrolipoyllysine-residue succinyltransferase] S-succinyldihydrolipoyllysine <=> Succinyl-CoA + Enzyme N6-(dihydrolipoyl)lysine. Succinyl-CoA + Enzyme N6-(dihydrolipoyl)lysine <=> CoA + [Dihydrolipoyllysine-residue succinyltransferase] S-succinyldihydrolipoyllysine (R02570, EC 2.3.1.61). Catalysed by multifunctional 2-oxoglutarate metabolism enzyme: CPFRC_04010.
(6) Enzyme N6-(dihydrolipoyl)lysine <=> Enzyme N6-(lipoyl)lysine. Enzyme N6-(dihydrolipoyl)lysine + NAD+ <=> Enzyme N6-(lipoyl)lysine + NADH + H+ (R07618, EC 1.8.1.4). Catalysed by dihydrolipoyl dehydrogenase: lpdA (CPFRC_01235).
(7) Succinyl-CoA <=> Succinate. Succinyl-CoA + Acetate <=> Acetyl-CoA + Succinate (R10343, EC 2.8.3.18). Catalysed by succinyl-CoA:acetate CoA-transferase: CPFRC_08645.
(8) Succinate <=> Fumarate. Quinone + Succinate <=> Hydroquinone + Fumarate (R02164, EC 1.3.5.1). Catalysed by succinate dehydrogenase flavoprotein subunit: sdhA (CPFRC_01250); succinate dehydrogenase iron-sulfur subunit: CPFRC_01255; succinate dehydrogenase cytochrome b subunit: CPFRC_01245.
(9) Fumarate <=> (S)-Malate. (S)-Malate <=> Fumarate + H2O (R01082, EC 4.2.1.2). Catalysed by fumarate hydratase, class II: CPFRC_03705.
(10) (S)-Malate => Oxaloacetate. (S)-Malate + NAD+ <=> Oxaloacetate + NADH + H+ (R00342, EC 1.1.1.37). Catalysed by malate dehydrogenase: CPFRC_08030. Alternatively: (S)-Malate + Quinone <=> Oxaloacetate + Hydroquinone (R00361, EC 1.1.5.4). Catalysed by malate dehydrogenase (quinone): mqo (CPFRC_06530).

## Further reactions
* Pyruvate + Thiamin diphosphate => 2-(alpha-Hydroxyethyl)thiamine diphosphate. Pyruvate + Thiamin diphosphate <=> 2-(alpha-Hydroxyethyl)thiamine diphosphate + CO2 (R00014, EC 1.2.4.1). Catalysed by pyruvate dehydrogenase E1 component: aceE (CPFRC_07550).
* 2-(alpha-Hydroxyethyl)thiamine diphosphate + Enzyme N6-(lipoyl)lysine <=> [Dihydrolipoyllysine-residue acetyltransferase] S-acetyldihydrolipoyllysine + Thiamin diphosphate (R03270, EC 1.2.4.1). Catalysed by pyruvate dehydrogenase E1 component: aceE.
* Oxaloacetate => Phosphoenolpyruvate. GTP + Oxaloacetate <=> GDP + Phosphoenolpyruvate + CO2 (R00431, EC 4.1.1.32). Catalysed by phosphoenolpyruvate carboxykinase (GTP): CPFRC_09830.
* Oxaloacetate => Phosphoenolpyruvate. ITP + Oxaloacetate <=> IDP + Phosphoenolpyruvate + CO2 (R00726, EC 4.1.1.32). Catalysed by phosphoenolpyruvate carboxykinase (GTP): CPFRC_09830.
* Pyruvate => Oxaloacetate. ATP + Pyruvate + HCO3- <=> ADP + Orthophosphate + Oxaloacetate (R00344, EC 6.4.1.1). Catalysed by pyruvate carboxylase: CPFRC_02405.

## Compounds on the reference map, across all species
Pyruvate; Acetyl-CoA; 2-Oxoglutarate; Oxaloacetate; Succinate; Thiamin diphosphate; Phosphoenolpyruvate; Succinyl-CoA; Fumarate; (S)-Malate; Citrate; Isocitrate; cis-Aconitate; 2-(alpha-Hydroxyethyl)thiamine diphosphate; Oxalosuccinate; 3-Carboxy-1-hydroxypropyl-ThPP; Enzyme N6-(lipoyl)lysine; Enzyme N6-(dihydrolipoyl)lysine; [Dihydrolipoyllysine-residue succinyltransferase] S-succinyldihydrolipoyllysine; [Dihydrolipoyllysine-residue acetyltransferase] S-acetyldihydrolipoyllysine

Name of this pathway: Citrate cycle (TCA cycle) - Corynebacterium pseudotuberculosis FRC41
KEGG pathway cpu00020
Class: Metabolism > Carbohydrate metabolism

The citrate cycle (TCA cycle, Krebs cycle) is an important aerobic pathway for the final steps of the oxidation of carbohydrates and fatty acids. The cycle starts with acetyl-CoA, the activated form of acetate, derived from glycolysis and pyruvate oxidation for carbohydrates and from beta oxidation of fatty acids. The two-carbon acetyl group in acetyl-CoA is transferred to the four-carbon compound of oxaloacetate to form the six-carbon compound of citrate. In a series of reactions two carbons in citrate are oxidized to CO2 and the reaction pathway supplies NADH for use in the oxidative phosphorylation and other metabolic processes. The pathway also supplies important precursor metabolites including 2-oxoglutarate. At the end of the cycle the remaining four-carbon part is transformed back to oxaloacetate. According to the genome sequence data, many organisms seem to lack genes for the full cycle, but contain genes for specific segments.

## Modules complete in this genome
* Citrate cycle, first carbon oxidation, oxaloacetate => 2-oxoglutarate (M00010)
* Citrate cycle, second carbon oxidation, 2-oxoglutarate => oxaloacetate (M00011)
* Gluconeogenesis, oxaloacetate => fructose-6P (M00003)
* Citrate cycle (TCA cycle, Krebs cycle) (M00009)

## Related pathways
* Glycolysis / Gluconeogenesis; Ascorbate and aldarate metabolism; Fatty acid biosynthesis; Fatty acid degradation; Oxidative phosphorylation; Arginine biosynthesis; Alanine, aspartate and glutamate metabolism; Valine, leucine and isoleucine degradation; Tyrosine metabolism; D-Amino acid metabolism; Glyoxylate and dicarboxylate metabolism
